Urea cycle in Haemophilus sputorum CCUG 13788
Subsystem of AGORA 1.03 Haemophilus sputorum CCUG 13788, a genome-scale metabolic model of Haemophilus sputorum CCUG 13788. It holds 6 reactions and 5 genes.

1. N-acetylglutamate synthase (ACGS), EC 2.3.1.1
   Acetyl-CoA + L-glutamate(1-) => N-acetyl-L-glutamate(2-) + CoA + H+  (cytosol)
   Genes: 1035839.4.peg.404

2. Acetylornithine deacetylase, reversible (ACODAr)
   N(2)-acetyl-L-ornithine + H2O <=> acetate + Ornithine  (cytosol)
   Genes: g.23371.CDS.1270

3. ornithine carbamoyltransferase (OCBT), EC 2.1.3.3
   Carbamoyl phosphate + Ornithine <=> L-citrulline + H+ + phosphate  (cytosol)
   Genes: g.23371.CDS.890

4. Ornithine Decarboxylase (ORNDC), EC 4.1.1.17
   H+ + Ornithine => CO2 + Putrescine  (cytosol)
   Genes: g.23371.CDS.331

5. N-acetyl-g-glutamyl-phosphate reductase (AGPR), EC 1.2.1.38
   2-acetamido-5-oxopentanoate + NADP+ + phosphate <=> N-acetyl-L-gamma-glutamyl phosphate(3-) + H+ + NADPH  (cytosol)
   Genes: 1035839.4.peg.1710

6. L-Glutamate 5-Semialdehyde Dehydratase (Spontaneous) (G5SADs)
   L-Glutamate 5-semialdehyde => 1-Pyrroline-5-carboxylate + H2O + H+  (cytosol)
   Genes: unknown gene

Genes: 1035839.4.peg.404, g.23371.CDS.1270, 1035839.4.peg.1710, g.23371.CDS.890, g.23371.CDS.331